One subsystem of AGORA2 Bacteroidetes oral taxon 274 str F0058, a genome-scale metabolic model of Bacteroidetes oral taxon 274 str F0058, version 2.01: 11 reactions and 9 genes.

reaction | equation | compartment | EC | gene rule | PMID
3,4-Dihydroxy-2-butanone-4-phosphate synthase | D-ribulose 5-phosphate(2-) → 3,4-dihydroxy-2-butanone 4-phosphate + Formate + H+ | cytosol | 4.1.99.12 | HMPREF0156_RS01430 and HMPREF0156_RS01430 | -
riboflavin synthase | 4-(1-D-Ribitylamino)-5-aminouracil + 3,4-dihydroxy-2-butanone 4-phosphate → 6,7-Dimethyl-8-(1-D-ribityl)lumazine + 2 H2O + phosphate | cytosol | 2.5.1.9 | HMPREF0156_RS02540 | -
riboflavin synthase | 2 6,7-Dimethyl-8-(1-D-ribityl)lumazine → 4-(1-D-Ribitylamino)-5-aminouracil + Riboflavin | cytosol | 2.5.1.9 | HMPREF0156_RS06065 | -
Riboflavin Kinase | ATP + Riboflavin → ADP + FMN + H+ | cytosol | 2.7.1.26 | HMPREF0156_RS08485 and HMPREF0156_RS08485 | -
FMN Adenylyltransferase | ATP + FMN + H+ → FAD + Diphosphate | cytosol | 2.7.7.2 | HMPREF0156_RS08485 and HMPREF0156_RS08485 | -
Ferroxidase | 4 Fe2+ + 4 H+ + O2 → 4 Fe3+ + 2 H2O | cytosol | 1.16.3.1 | HMPREF0156_RS02410 | -
GTP cyclohydrolase II | GTP + 3 H2O → 2,5-Diamino-6-hydroxy-4-(5-phosphoribosylamino)-pyrimidine + Formate + 2 H+ + Diphosphate | cytosol | 3.5.4.25 | HMPREF0156_RS01430 | -
diaminohydroxyphosphoribosylaminopyrimidine deaminase | 2,5-Diamino-6-hydroxy-4-(5-phosphoribosylamino)-pyrimidine + H2O + H+ → 5-Amino-6-(5-phosphoribosylamino)uracil + Ammonium | cytosol | 3.5.4.26 | HMPREF0156_RS08820 and HMPREF0156_RS08820 | -
5-amino-6-(5-phosphoribosylamino)uracil reductase | 5-Amino-6-(5-phosphoribosylamino)uracil + H+ + NADPH → 5-Amino-6-(5-phosphoribitylamino)uracil + NADP+ | cytosol | 1.1.1.193 | HMPREF0156_RS08820 | -
GTP diphosphokinase | ATP + GTP → AMP + Guanosine 3-diphosphate 5-triphosphate + H+ | cytosol | 2.7.6.5 | HMPREF0156_RS00545 | -
5-Nucleotidase (dTMP) | H2O + NMN → phosphate + N-Ribosylnicotinamide | cytosol | 3.1.3.35, 3.1.3.5, 3.1.3.89 | HMPREF0156_RS07795 or HMPREF0156_RS05040 | -

Genes: HMPREF0156_RS08820, HMPREF0156_RS01430, HMPREF0156_RS02410, HMPREF0156_RS08485, HMPREF0156_RS00545, HMPREF0156_RS07795, HMPREF0156_RS05040, HMPREF0156_RS02540, HMPREF0156_RS06065

Subsystem: Vitamin B2 metabolism